Organism: Rattus norvegicus
Category: Metabolic

Steps
1. NADH + Dihydroxyacetone phosphate + Hydrogen Ion => NAD + Glycerol 3-phosphate; catalysed by Glycerol-3-phosphate dehydrogenase [NAD(+)], cytoplasmic (Gpd1l)
2. Palmityl-CoA + Glycerol 3-phosphate => Coenzyme A + LPA(16:0/0:0); catalysed by Glycerol-3-phosphate acyltransferase 2, mitochondrial (Gpat2)
3. Transport: LPA(16:0/0:0) [Mitochondrial Outer Membrane] => LPA(16:0/0:0) [Endoplasmic Reticulum Membrane]
4. Stearoyl-CoA + LPA(16:0/0:0) => Coenzyme A + PA(16:0/18:0); catalysed by 1-acylglycerol-3-phosphate O-acyltransferase 1
5. Water + PA(16:0/18:0) => DG(16:0/18:0/0:0) + Phosphate; catalysed by Lipin 2
6. DG(16:0/18:0/0:0) + Eicosadienoyl-CoA => Coenzyme A + TG(16:0/18:0/20:2(11Z,14Z)); catalysed by Diacylglycerol O-acyltransferase (Dgat1)

Linked pathways
Glycolysis via Dihydroxyacetone phosphate

Proteins
Glycerol-3-phosphate dehydrogenase [NAD(+)] (Gpd1l, D3ZAP9); Glycerol-3-phosphate acyltransferase 2, mitochondrial (Gpat2, D3ZI76); 1-acylglycerol-3-phosphate O-acyltransferase 1; Lipin 2; Diacylglycerol O-acyltransferase 1 (Dgat1, Q9ERM3)

Metabolites
Coenzyme A; DG(16:0/18:0/0:0); Dihydroxyacetone phosphate; Eicosadienoyl-CoA; Glycerol 3-phosphate; Hydrogen Ion; LPA(16:0/0:0); NAD; NADH; PA(16:0/18:0); Palmityl-CoA; Phosphate; Stearoyl-CoA; TG(16:0/18:0/20:2(11Z,14Z)); Water

Summary
A triglyceride (TG, triacylglycerol, TAG, or triacylglyceride) is an ester derived from glycerol and three fatty acids. Triglycerides are the main constituents of body fat in humans and other animals, as well as vegetable fat. They are also present in the blood to enable the bidirectional transference of adipose fat and blood glucose from the liver, and are a major component of human skin oils (Wikipedia). De novo biosynthesis of triglycerides is also known as the phosphatidic acid pathway, and it is mainly associated with the liver and adipose tissue. All membrane-localized enzymes are coloured dark green in the image. First, dihydroxyacetone phosphate (or glycerone phosphate) from glycolysis is used by the cytosolic enzyme glycerol-3-phosphate dehydrogenase [NAD(+)] to synthesize sn-glycerol 3-phosphate. Second, the mitochondrial outer membrane enzyme glycerol-3-phosphate acyltransferase esterifies an acyl-group to the sn-1 position of sn-glycerol 3-phosphate to form 1-acyl-sn-glycerol 3-phosphate (lysophosphatidic acid or LPA). The next three steps are localized to the endoplasmic reticulum membrane. The enzyme 1-acyl-sn-glycerol-3-phosphate acyltransferase converts LPA into phosphatidic acid (1,2-diacyl-sn-glycerol 3-phosphate) by esterifying an acyl-group to the sn-2 position of the glycerol backbone. Next, magnesium-dependent phosphatidate phosphatase catalyzes the conversion of phosphatidic acid into diacylglycerol. Last, the enzyme diacylglycerol O-acyltransferase synthesizes triacylglycerol from diacylglycerol and a fatty acyl-CoA.

Pathway: De Novo Triacylglycerol Biosynthesis TG(16:0/18:0/20:2(11Z,14Z)) (SMP0089194, PW090214)